Steroid degradation - Aeromonas hydrophila pc104A
KEGG pathway ahp00984
Organism: Aeromonas hydrophila pc104A (Prokaryotes > Bacteria > other Gammaproteobacteria > Aeromonas)
Derived from the reference map by orthology, which does not show that the pathway is active here.
Class: Metabolism > Xenobiotics biodegradation and metabolism

Reactions:
* 3-[(3aS,4S,5R,7aS)-5-Hydroxy-7a-methyl-1-oxooctahydro-1H-inden-4-yl]-3-oxopropanoyl-CoA => Acetyl-CoA + (3aS,4S,5R,7aS)-5-Hydroxy-7a-methyl-1-oxooctahydro-1H-indene-4-carboxyl-CoA. 3-[(3aS,4S,5R,7aS)-5-Hydroxy-7a-methyl-1-oxooctahydro-1H-inden-4-yl]-3-oxopropanoyl-CoA + CoA <=> (3aS,4S,5R,7aS)-5-Hydroxy-7a-methyl-1-oxooctahydro-1H-indene-4-carboxyl-CoA + Acetyl-CoA (R13479, EC 2.3.1.16). Catalysed by acetyl-CoA acyltransferase: fadA (V429_00790), V429_12675.
* 9-Carboxy-6-methyl-3,7-dioxononanoyl-CoA => Acetyl-CoA + 7-Carboxy-4-methyl-5-oxoheptanoyl-CoA. 9-Carboxy-6-methyl-3,7-dioxononanoyl-CoA + CoA <=> 7-Carboxy-4-methyl-5-oxoheptanoyl-CoA + Acetyl-CoA (R13483, EC 2.3.1.16). Catalysed by acetyl-CoA acyltransferase: fadA, V429_12675.
* 3,24-Dioxocholest-4-en-26-oyl-CoA => Propanoyl-CoA + 3-Oxochol-4-en-24-oyl-CoA. 3,24-Dioxocholest-4-en-26-oyl-CoA + CoA <=> 3-Oxochol-4-en-24-oyl-CoA + Propanoyl-CoA (R13467, EC 2.3.1.16). Catalysed by acetyl-CoA acyltransferase: fadA, V429_12675.
* 3,22-Dioxochol-4-en-24-oyl-CoA => Acetyl-CoA + 3-Oxopregnene-20-carboxyl-CoA. 3,22-Dioxochol-4-en-24-oyl-CoA + CoA <=> 3-Oxopregnene-20-carboxyl-CoA + Acetyl-CoA (R13471, EC 2.3.1.16). Catalysed by acetyl-CoA acyltransferase: fadA, V429_12675.
